One subsystem of Results_151012_ethanol_0.25_iMM904_NADcorrected_1127_FTHFLm_YPEtoh (tlawrence3/Tasmanian-Devil), a genome-scale metabolic model of Saccharomyces cerevisiae S288C: 42 reactions and 33 genes.
The model file names no subsystems; reactions are grouped by the subsystem or pathway that their identifiers have in BiGG, VMH, KEGG or MetaCyc, so a group may be only a fragment of its pathway.

1. 4-amino-4-deoxychorismate synthase, EC 2.6.1.85
   chorismate + L_Glutamine => 4 amino 4 deoxychorismate + L_Glutamate  (cytosol)
   Genes: ABZ1

2. 4-aminobenzoate synthase, EC 4.1.3.38
   4 amino 4 deoxychorismate => 4_Aminobenzoate + H + Pyruvate  (cytosol)
   Genes: ABZ2

3. Dihydrofolate synthase, EC 6.3.2.12, 6.3.2.17
   ATP + Dihydropteroate + L_Glutamate => ADP + 7 8 Dihydrofolate + H + Phosphate  (cytosol)

4. Gamma-glutamylcysteine synthetase, EC 6.3.2.2
   ATP + L_Cysteine + L_Glutamate => ADP + gamma L Glutamyl L cysteine + H + Phosphate  (cytosol)
   Genes: GSH1

5. Glutathione synthetase, EC 6.3.2.3
   ATP + gamma L Glutamyl L cysteine + Glycine => ADP + Reduced_glutathione + H + Phosphate  (cytosol)
   Genes: GSH2

6. Chorismate pyruvate lyase, EC 4.1.3.40
   chorismate => 4_Hydroxybenzoate + Pyruvate  (cytosol)

7. 3,4-Dihydroxy-2-butanone-4-phosphate synthase, EC 4.1.99.12
   D Ribulose 5 phosphate => 3 4 dihydroxy 2 butanone 4 phosphate + Formate + H  (cytosol)
   Genes: RIB3

8. Riboflavin synthase, EC 2.5.1.78, 2.5.1.9
   4 1 D Ribitylamino 5 aminouracil + 3 4 dihydroxy 2 butanone 4 phosphate => 6 7 Dimethyl 8 1 D ribityl lumazine + 2 H2O + Phosphate  (cytosol)
   Genes: RIB4

9. Riboflavin synthase, EC 2.5.1.9
   2 6 7 Dimethyl 8 1 D ribityl lumazine => 4 1 D Ribitylamino 5 aminouracil + Riboflavin  (cytosol)
   Genes: RIB5

10. Riboflavin kinase, EC 2.7.1.26
   ATP + Riboflavin => ADP + FMN + H  (cytosol)
   Genes: FMN1

11. FMN adenylyltransferase, EC 2.7.7.2
   ATP + FMN + H => FAD + Diphosphate  (cytosol)
   Genes: FAD1

12. GTP cyclohydrolase I, EC 3.5.4.16
   GTP + H2O => 2 Amino 4 hydroxy 6 erythro 1 2 3 trihydroxypropyl dihydropteridine triphosphate + Formate + H  (cytosol)
   Genes: FOL2

13. Dihydroneopterin triphosphate pyrophosphatase, EC 3.6.1.67
   2 Amino 4 hydroxy 6 erythro 1 2 3 trihydroxypropyl dihydropteridine triphosphate + H2O => Dihydroneopterin_monophosphate + H + Diphosphate  (cytosol)

14. Dihydroneopterin monophosphate dephosphorylase, EC 3.6.1, 3.6.1.-
   Dihydroneopterin_monophosphate + H2O => Dihydroneopterin + Phosphate  (cytosol)
   Genes: GET3

15. Hydroxyethylthiazole kinase, EC 2.7.1.50
   4 Methyl 5 2 hydroxyethyl thiazole + ATP => 4 Methyl 5 2 phosphoethyl thiazole + ADP + H  (cytosol)
   Genes: THI6

16. Thiamine-phosphate diphosphorylase, EC 2.5.1.3
   2 Methyl 4 amino 5 hydroxymethylpyrimidine diphosphate + 4 Methyl 5 2 phosphoethyl thiazole + H => Diphosphate + Thiamin_monophosphate  (cytosol)
   Genes: THI6

17. Hydroxymethylpyrimidine kinase (ATP), EC 2.7.1.49
   4 Amino 5 hydroxymethyl 2 methylpyrimidine + ATP => 4 Amino 2 methyl 5 phosphomethylpyrimidine + ADP + H  (cytosol)
   Genes: THI20 or THI21 or THI22

18. Phosphomethylpyrimidine kinase, EC 2.7.4.7
   4 Amino 2 methyl 5 phosphomethylpyrimidine + ATP => 2 Methyl 4 amino 5 hydroxymethylpyrimidine diphosphate + ADP  (cytosol)
   Genes: THI20 or THI21

19. Isopentenyl-diphosphate D-isomerase, EC 5.3.3.2
   Isopentenyl_diphosphate <=> Dimethylallyl_diphosphate  (cytosol)
   Genes: IDI1

20. Dimethylallyltranstransferase, EC 2.5.1.1
   Dimethylallyl_diphosphate + Isopentenyl_diphosphate => Geranyl_diphosphate + Diphosphate  (cytosol)
   Genes: ERG20

21. Geranyltranstransferase, EC 2.5.1.10
   Geranyl_diphosphate + Isopentenyl_diphosphate => Farnesyl_diphosphate + Diphosphate  (cytosol)
   Genes: ERG20

22. 3-methyl-2-oxobutanoate hydroxymethyltransferase, EC 2.1.2.11
   3 Methyl 2 oxobutanoate + H2O + 5 10 Methylenetetrahydrofolate => 2_Dehydropantoate + 5 6 7 8 Tetrahydrofolate  (cytosol)
   Genes: ECM31

23. 2-dehydropantoate 2-reductase, EC 1.1.1.169
   2_Dehydropantoate + H + Nicotinamide adenine dinucleotide phosphate reduced => NADP+ + R Pantoate  (cytosol)
   Genes: PAN5

24. Pantothenate synthase, EC 6.3.2.1
   beta_Alanine + ATP + R Pantoate => AMP + H + R Pantothenate + Diphosphate  (cytosol)
   Genes: PAN6

25. Pantothenate kinase, EC 2.7.1.33
   ATP + R Pantothenate => D 4 Phosphopantothenate + ADP + H  (cytosol)
   Genes: CAB1

26. Phosphopantothenate-cysteine ligase, EC 6.3.2.5
   D 4 Phosphopantothenate + CTP + L_Cysteine => N R 4 Phosphopantothenoyl L cysteine + CMP + H + Diphosphate  (cytosol)

27. Phosphopantothenoylcysteine decarboxylase, EC 4.1.1.36
   N R 4 Phosphopantothenoyl L cysteine + H => CO2 + Pantetheine 4 phosphate  (cytosol)

28. Pantetheine-phosphate adenylyltransferase, EC 2.7.7.3
   ATP + H + Pantetheine 4 phosphate => Dephospho_CoA + Diphosphate  (cytosol)

29. Dephospho-CoA kinase, EC 2.7.1.24
   ATP + Dephospho_CoA => ADP + Coenzyme_A + H  (cytosol)

30. NAD kinase, EC 2.7.1.23
   ATP + NAD+ => ADP + H + NADP+  (cytosol)
   Genes: UTR1 or YEF1 or POS5

31. NADP phosphatase, EC 3.1.3.-, 3.1.3.1, 3.1.3.2
   H2O + NADP+ => NAD+ + Phosphate  (cytosol)

32. NAD synthase (nh3), EC 6.3.1.5, 6.3.5.1
   ATP + Deamino_NAD + Ammonium => AMP + H + NAD+ + Diphosphate  (cytosol)
   Genes: QNS1

33. Nicotinamide-nucleotide adenylyltransferase, EC 2.7.7.1, 2.7.7.18
   ATP + H + NMN => NAD+ + Diphosphate  (cytosol)
   Genes: NMA1 or NMA2

34. Nicotinate-nucleotide diphosphorylase (carboxylating), EC 2.4.2.19
   2 H + 5 Phospho alpha D ribose 1 diphosphate + Quinolinate => CO2 + Nicotinate D ribonucleotide + Diphosphate  (cytosol)
   Genes: BNA6

35. Pyrimidine phosphatase, EC 3.1.3.-, 3.1.3.104
   5 Amino 6 5 phosphoribitylamino uracil + H2O => 4 1 D Ribitylamino 5 aminouracil + Phosphate  (cytosol)

36. Porphobilinogen synthase, EC 4.2.1.24
   2 5 Amino 4 oxopentanoate => 2 H2O + H + Porphobilinogen  (cytosol)
   Genes: HEM2

37. Hydroxymethylbilane synthase, EC 2.5.1.61, 4.3.1.8
   H2O + 4 Porphobilinogen => Hydroxymethylbilane + 4 Ammonium  (cytosol)
   Genes: HEM3

38. Uroporphyrinogen-III synthase, EC 4.2.1.75
   Hydroxymethylbilane => H2O + Uroporphyrinogen_III  (cytosol)
   Genes: HEM4

39. Uroporphyrinogen decarboxylase (uroporphyrinogen III), EC 4.1.1.37
   4 H + Uroporphyrinogen_III => 4 CO2 + Coproporphyrinogen_III  (cytosol)
   Genes: HEM12

40. Coproporphyrinogen oxidase (O2 required), EC 1.3.3.3
   Coproporphyrinogen_III + 2 H + O2 => 2 CO2 + 2 H2O + Protoporphyrinogen_IX  (cytosol)
   Genes: HEM13

41. Hypothetical enyme, EC 3.1.3.74
   H2O + Pyridoxamine 5 phosphate => Phosphate + Pyridoxamine  (cytosol)

42. Pyridoxamine kinase, EC 2.7.1.35
   ATP + Pyridoxamine => ADP + H + Pyridoxamine 5 phosphate  (cytosol)

Genes: ABZ2, ABZ1, HEM13, RIB3, ERG20, GET3, PAN5, FAD1, GSH1, GSH2, FOL2, THI6, HEM3, THI20, THI21, THI22, IDI1, ECM31, UTR1, YEF1, POS5, QNS1, NMA1, NMA2, BNA6, PAN6, CAB1, HEM2, FMN1, RIB4, RIB5, HEM4, HEM12

Subsystem: Cofactor and Prosthetic Group Biosynthesis